A KEGG organism pathway
Organism: Flavobacterium ammoniigenes (Prokaryotes > Bacteria > Bacteroidota > Flavobacterium)
The steps and any description are KEGG's general ones. This genome's genes are matched to them by orthology.

Reaction sequence 1:
1) D-Ribulose 5-phosphate => D-Arabinose 5-phosphate. D-Arabinose 5-phosphate <=> D-Ribulose 5-phosphate (R01530, EC 5.3.1.13). Catalysed by arabinose-5-phosphate isomerase: kdsD (GENT5_10470).
2) D-Arabinose 5-phosphate => 3-Deoxy-D-manno-octulosonate 8-phosphate. 3-Deoxy-D-manno-octulosonate 8-phosphate + Orthophosphate <=> Phosphoenolpyruvate + D-Arabinose 5-phosphate + H2O (R03254, EC 2.5.1.55). Catalysed by 2-dehydro-3-deoxyphosphooctonate aldolase (KDO 8-P synthase): kdsA (GENT5_13410).
3) 3-Deoxy-D-manno-octulosonate 8-phosphate => 3-Deoxy-D-manno-octulosonate. 3-Deoxy-D-manno-octulosonate 8-phosphate + H2O <=> 3-Deoxy-D-manno-octulosonate + Orthophosphate (R03350, EC 3.1.3.45). Catalysed by 3-deoxy-D-manno-octulosonate 8-phosphate phosphatase (KDO 8-P phosphatase): kdsC (GENT5_15270).
4) 3-Deoxy-D-manno-octulosonate => CMP-3-deoxy-D-manno-octulosonate. CTP + 3-Deoxy-D-manno-octulosonate <=> Diphosphate + CMP-3-deoxy-D-manno-octulosonate (R03351, EC 2.7.7.38). Catalysed by 3-deoxy-manno-octulosonate cytidylyltransferase (CMP-KDO synthetase): kdsB (GENT5_16520).

Reaction sequence 2:
1) D-Glucose 1-phosphate => dTDP-glucose. dTTP + D-Glucose 1-phosphate <=> Diphosphate + dTDP-glucose (R02328, EC 2.7.7.24). Catalysed by glucose-1-phosphate thymidylyltransferase: GENT5_05320, rmlA (GENT5_10370).
2) dTDP-glucose => dTDP-4-oxo-6-deoxy-D-glucose. dTDP-glucose <=> dTDP-4-oxo-6-deoxy-D-glucose + H2O (R06513, EC 4.2.1.46). Catalysed by dTDP-glucose 4,6-dehydratase: GENT5_05540, rmlB (GENT5_10350).
3) dTDP-4-oxo-6-deoxy-D-glucose <=> dTDP-4-dehydro-beta-L-rhamnose (R06514, EC 5.1.3.13). Catalysed by dTDP-4-dehydrorhamnose 3,5-epimerase: rmlC (GENT5_10330).
4) dTDP-4-dehydro-beta-L-rhamnose => dTDP-L-rhamnose. dTDP-L-rhamnose + NADP+ <=> dTDP-4-dehydro-beta-L-rhamnose + NADPH + H+ (R02777, EC 1.1.1.133). Catalysed by dTDP-4-dehydrorhamnose reductase: GENT5_10340.

Reaction sequence 3:
1) D-Fructose 6-phosphate <=> D-Mannose 6-phosphate. D-Mannose 6-phosphate <=> D-Fructose 6-phosphate (R00772, EC 5.3.1.8). Catalysed by mannose-6-phosphate isomerase: GENT5_10310.
2) D-Mannose 6-phosphate <=> D-Mannose 1-phosphate (R01818, EC 5.4.2.8). Catalysed by phosphomannomutase: GENT5_17810.
3) D-Mannose 1-phosphate => GDP-mannose. GTP + D-Mannose 1-phosphate <=> Diphosphate + GDP-mannose (R00885, EC 2.7.7.13). Catalysed by mannose-1-phosphate guanylyltransferase: GENT5_10050.

Reaction sequence 4:
1) alpha-D-Galactose => alpha-D-Galactose 1-phosphate. ATP + alpha-D-Galactose <=> ADP + alpha-D-Galactose 1-phosphate (R01092, EC 2.7.1.6). Catalysed by galactokinase: GENT5_07070.
2) alpha-D-Galactose 1-phosphate => UDP-alpha-D-galactose. UDP-glucose + alpha-D-Galactose 1-phosphate <=> D-Glucose 1-phosphate + UDP-alpha-D-galactose (R00955, EC 2.7.7.12). Catalysed by UDPglucose--hexose-1-phosphate uridylyltransferase: galT (GENT5_07080).

Reaction sequence 5:
1) GDP-mannose => GDP-4-dehydro-6-deoxy-D-mannose. GDP-mannose <=> GDP-4-dehydro-6-deoxy-D-mannose + H2O (R00888, EC 4.2.1.47). Catalysed by GDPmannose 4,6-dehydratase: gmd (GENT5_10290).
2) GDP-4-dehydro-6-deoxy-D-mannose => GDP-L-fucose. GDP-L-fucose + NADP+ <=> GDP-4-dehydro-6-deoxy-D-mannose + NADPH + H+ (R05692, EC 1.1.1.271). Catalysed by GDP-L-fucose synthase: fcl (GENT5_10300).

Reaction sequence 6:
1) UDP-glucose <=> UDP-alpha-D-galactose (R00291, EC 5.1.3.2). Catalysed by UDP-glucose 4-epimerase: galE (GENT5_01900).
2) UDP-alpha-D-galactose <=> UDP-alpha-D-galactofuranose (R00505, EC 5.4.99.9). Catalysed by UDP-galactopyranose mutase: GENT5_12560.

Reaction sequence 7 (genes listed for only part of it):
1) D-Fructose 6-phosphate => D-Glucosamine 6-phosphate. L-Glutamine + D-Fructose 6-phosphate <=> L-Glutamate + D-Glucosamine 6-phosphate (R00768, EC 2.6.1.16). Catalysed by glutamine---fructose-6-phosphate transaminase (isomerizing): glmS (GENT5_06790).
2) D-Glucosamine 6-phosphate => alpha-D-Glucosamine 1-phosphate. Reaction R02060. No gene is listed for this step.
3) alpha-D-Glucosamine 1-phosphate => N-Acetyl-alpha-D-glucosamine 1-phosphate. Reaction R05332. No gene is listed for this step.
4) N-Acetyl-alpha-D-glucosamine 1-phosphate => UDP-N-acetyl-alpha-D-glucosamine. Reaction R00416. No gene is listed for this step.
5) UDP-N-acetyl-alpha-D-glucosamine => UDP-N-acetyl-3-(1-carboxyvinyl)-D-glucosamine. Phosphoenolpyruvate + UDP-N-acetyl-alpha-D-glucosamine <=> UDP-N-acetyl-3-(1-carboxyvinyl)-D-glucosamine + Orthophosphate (R00660, EC 2.5.1.7). Catalysed by UDP-N-acetylglucosamine 1-carboxyvinyltransferase: murA (GENT5_11230).
6) UDP-N-acetyl-3-(1-carboxyvinyl)-D-glucosamine => UDP-N-acetylmuramate. UDP-N-acetylmuramate + NAD+ <=> UDP-N-acetyl-3-(1-carboxyvinyl)-D-glucosamine + NADH + H+ (R03191, EC 1.3.1.98). Catalysed by UDP-N-acetylmuramate dehydrogenase: murB (GENT5_10840). Alternatively: UDP-N-acetylmuramate + NADP+ <=> UDP-N-acetyl-3-(1-carboxyvinyl)-D-glucosamine + NADPH + H+ (R03192, EC 1.3.1.98). Catalysed by UDP-N-acetylmuramate dehydrogenase: murB.

Reaction sequence 8 (genes listed for only part of it):
1) UDP-N-acetyl-alpha-D-glucosamine => UDP-N-acetyl-2-amino-2-deoxy-D-glucuronate. UDP-N-acetyl-alpha-D-glucosamine + 2 NAD+ + H2O <=> UDP-N-acetyl-2-amino-2-deoxy-D-glucuronate + 2 NADH + 2 H+ (R00421, EC 1.1.1.136). Catalysed by UDP-N-acetyl-D-glucosamine/UDP-N-acetyl-D-galactosamine dehydrogenase: capL (GENT5_10070).
2) UDP-N-acetyl-2-amino-2-deoxy-D-glucuronate <=> UDP-N-acetyl-D-galactosaminuronic acid. Reaction R08706. No gene is listed for this step.
3) From the substrate of step 1: UDP-N-acetyl-alpha-D-glucosamine <=> UDP-N-acetyl-D-galactosamine. Reaction R00418. No gene is listed for this step.
4) UDP-N-acetyl-D-galactosamine => UDP-N-acetyl-D-galactosaminuronic acid. UDP-N-acetyl-D-galactosamine + 2 NAD+ + H2O <=> UDP-N-acetyl-D-galactosaminuronic acid + 2 NADH + 2 H+ (R06894, EC 1.1.1.-). Catalysed by UDP-N-acetyl-D-glucosamine/UDP-N-acetyl-D-galactosamine dehydrogenase: capL.

Further reactions:
* UDP-N-acetyl-alpha-D-glucosamine => UDP-2-acetamido-2,6-dideoxy-beta-L-arabino-hexos-4-ulose. UDP-N-acetyl-alpha-D-glucosamine <=> UDP-2-acetamido-2,6-dideoxy-beta-L-arabino-hexos-4-ulose + H2O (R09697, EC 4.2.1.115). Catalysed by UDP-N-acetylglucosamine 4,6-dehydratase: GENT5_10090.
* Pseudaminic acid => CMP-pseudaminic acid. Pseudaminic acid + CTP <=> CMP-pseudaminic acid + Diphosphate (R09843, EC 2.7.7.81). Catalysed by pseudaminic acid cytidylyltransferase: GENT5_10130.
* dTDP-4-oxo-6-deoxy-D-glucose => dTDP-3,4-dioxo-2,6-dideoxy-D-glucose. dTDP-4-oxo-6-deoxy-D-glucose <=> dTDP-3,4-dioxo-2,6-dideoxy-D-glucose + H2O (R05518, EC 4.2.1.159). Catalysed by dTDP-4-dehydro-6-deoxy-alpha-D-glucopyranose 2,3-dehydratase: GENT5_10180.
* UDP-2-acetamido-2-deoxy-alpha-D-ribo-hex-3-uluronate => UDP-2-acetamido-3-amino-2,3-dideoxy-alpha-D-glucuronate. UDP-2-acetamido-2-deoxy-alpha-D-ribo-hex-3-uluronate + L-Glutamate <=> UDP-2-acetamido-3-amino-2,3-dideoxy-alpha-D-glucuronate + 2-Oxoglutarate (R10141, EC 2.6.1.98). Catalysed by UDP-2-acetamido-2-deoxy-ribo-hexuluronate aminotransferase: porR (GENT5_01910).
* 1,6-Anhydro-N-acetyl-beta-muramate => N-Acetylmuramic acid 6-phosphate. ATP + 1,6-Anhydro-N-acetyl-beta-muramate + H2O <=> ADP + N-Acetylmuramic acid 6-phosphate (R12755, EC 2.7.1.170). Catalysed by anhydro-N-acetylmuramic acid kinase: anmK (GENT5_14470).
* UDP-glucose => UDP-glucuronate. UDP-glucose + H2O + 2 NAD+ <=> UDP-glucuronate + 2 NADH + 2 H+ (R00286, EC 1.1.1.22). Catalysed by UDPglucose 6-dehydrogenase: ugd (GENT5_10020).
* alpha-D-Glucose 6-phosphate <=> D-Fructose 6-phosphate (R13199, EC 5.3.1.9). Catalysed by glucose-6-phosphate isomerase: pgi (GENT5_04460).
* UDP-L-arabinose <=> UDP-L-arabinofuranose (R09009, EC 5.4.99.9). Catalysed by UDP-galactopyranose mutase: GENT5_12560.
* D-Fructose => D-Fructose 6-phosphate. ATP + D-Fructose <=> ADP + D-Fructose 6-phosphate (R00760, EC 2.7.1.4). Catalysed by fructokinase: GENT5_02530.

Name of this pathway: Biosynthesis of nucleotide sugars - Flavobacterium ammoniigenes
KEGG pathway fan01250
Class: Pathway map

Modules complete in this genome:
* CMP-KDO biosynthesis, ribulose-5P => CMP-KDO (M00063)
* UDP-Gal biosynthesis, Gal => UDP-Gal (M00554)
* dTDP-L-Rha biosynthesis, Glc-1P => dTDP-L-Rha (M00793)
* GDP-L-Fuc biosynthesis, GDP-Man => GDP-L-Fuc (M01016)
* UDP-Galf biosynthesis, UDP-Glc => UDP-Galf (M01004)
* GDP-Man biosynthesis, Fru-6P => GDP-Man (M01000)
